erythro-tetrahydrobiopterin biosynthesis I in Nostoc punctiforme
Subsystem of Nostoc-punctiforme (paromita98/RECONSTRUCTION-OF-GENOME-SCALE-METABOLIC-MODEL), a genome-scale metabolic model of Nostoc punctiforme. It holds 10 reactions and 1 gene.

- H2O + GTP => 2 H+ + Formate + 7,8-Dihydroneopterin 3'-triphosphate in the cytosol. GTP 7,8-8,9-dihydrolase (EC 3.5.4.16), encoded by NC_010628_1_2093842_2093303. KEGG R00424; MetaNetX MNXR100453.
- H2O + Formamidopyrimidine nucleoside triphosphate <=> H+ + Formate + 2,5-Diaminopyrimidine nucleoside triphosphate in the cytosol. formamidopyrimidine nucleoside triphosphate amidohydrolase (EC 3.5.4.16), encoded by NC_010628_1_2093842_2093303. MetaNetX MNXR105382.
- 2,5-Diaminopyrimidine nucleoside triphosphate <=> 2,5-Diamino-6-(5'-triphosphoryl-3',4'-trihydroxy-2'-oxopentyl)- amino-4-oxopyrimidine in the cytosol. 2,5-Diaminopyrimidine nucleoside triphosphate mutase (EC 3.5.4.16), encoded by NC_010628_1_2093842_2093303. KEGG R05048; MetaNetX MNXR105383.
- 2,5-Diamino-6-(5'-triphosphoryl-3',4'-trihydroxy-2'-oxopentyl)- amino-4-oxopyrimidine => H2O + 7,8-Dihydroneopterin 3'-triphosphate in the cytosol. 2-Amino-4-hydroxy-6-(erythro-1,2,3-trihydroxypropyl) dihydropteridine triphosphate hydrolase (EC 3.5.4.16), encoded by NC_010628_1_2093842_2093303. KEGG R04639; MetaNetX MNXR105370.
- 7,8-Dihydroneopterin 3'-triphosphate <=> Triphosphate + 6-Pyruvoyltetrahydropterin in the cytosol. 2-amino-4-hydroxy-6-(erythro-1,2,3-trihydroxypropyl) dihydropteridine triphosphate lyase (EC 4.2.3.12, 4.6.1.10), no gene assigned. MetaNetX MNXR103331.
- NADP + 6-Lactoyl-5,6,7,8-tetrahydropterin <=> H+ + NADPH + 6-Pyruvoyltetrahydropterin in the cytosol. 6-Lactoyl-5,6,7,8-tetrahydropterin:NADP+ 2'-oxidoreductase (EC 1.1.1.153), no gene assigned. MetaNetX MNXR105367.
- 2 NADP + Tetrahydrobiopterin <=> 2 H+ + 2 NADPH + 6-Pyruvoyltetrahydropterin in the cytosol. rxn11742 (EC 1.1.1.153), no gene assigned. MetaNetX MNXR104500.
- H2O + GTP => H+ + Formamidopyrimidine nucleoside triphosphate in the cytosol. GTP 8,9-hydrolase (EC 3.5.4.16), encoded by NC_010628_1_2093842_2093303. MetaNetX MNXR105308.
- NADP + Tetrahydrobiopterin <=> H+ + NADPH + 6-Lactoyl-5,6,7,8-tetrahydropterin in the cytosol. Tetrahydrobiopterin:NADP+ oxidoreductase (EC 1.1.1.153), no gene assigned. MetaNetX MNXR105336.
- NADP + 7,8-Dihydrobiopterin <=> H+ + NADPH + Sepiapterin in the cytosol. 7,8-Dihydrobiopterin:NADP+ oxidoreductase (EC 1.1.1.153), no gene assigned. MetaNetX MNXR107862.